Histidine metabolism in Alistipes sp. An31A & Marseille-P5061 & UBA1813 (metagenomic species pangenome msp_0537)
Subsystem of Gut microbiome atlas model msp_0537, a genome-scale metabolic model of Alistipes sp. An31A & Marseille-P5061 & UBA1813 (metagenomic species pangenome msp_0537). It holds 9 reactions.
The model file names no subsystems; reactions are grouped by the subsystem or pathway that their identifiers have in BiGG, VMH, KEGG or MetaCyc, so a group may be only a fragment of its pathway.

1. Nalpha-(beta-alanyl)-L-histidine hydrolase (rxn00865), EC 3.4.13.3, 3.4.13.20
   H2O + Carnosine <=> beta-Alanine + L-Histidine  (cytosol)

2. L-Histidine ammonia-lyase (rxn00867), EC 4.3.1.3
   L-Histidine <=> NH3 + Urocanate  (cytosol)

3. 4-imidazolone-5-propanoate amidohydrolase (rxn01642), EC 3.5.2.7
   H2O + 4-Imidazolone-5-propanoate => N-Formimino-L-glutamate  (cytosol)

4. 5-Formiminotetrahydrofolate:L-glutamate N-formiminotransferase (rxn01641), EC 2.1.2.5
   L-Glutamate + 5-Formiminotetrahydrofolate <=> Tetrahydrofolate + N-Formimino-L-glutamate  (cytosol)

5. 4,5-Dihydro-4-oxo-5-imidazolepropanoate hydro-lyase (rxn02085), EC 4.2.1.49
   4-Imidazolone-5-propanoate => H2O + Urocanate  (cytosol)

6. L-Histidinol-phosphate phosphohydrolase (rxn02160), EC 3.1.3.15
   H2O + L-histidinol-phosphate => Phosphate + H+ + L-Histidinol  (cytosol)

7. 5-Amino-2-oxopentanoate:2-oxoglutarate aminotransferase (rxn02320), EC 2.6.1.9
   2-Oxoglutarate + L-histidinol-phosphate <=> L-Glutamate + imidazole acetol-phosphate  (cytosol)

8. N-(5'-Phospho-D-ribosylformimino)-5-amino-1- (rxn03175), EC 5.3.1.16
   phosphoribosylformiminoaicar-phosphate <=> phosphoribulosylformimino-AICAR-phosphate  (cytosol)

9. Imidazole-glycerol-3-phosphate synthase (rxn03135), EC 2.4.2.-, 4.1.3.-, 4.3.2.10
   L-Glutamine + phosphoribulosylformimino-AICAR-phosphate => L-Glutamate + H+ + D-erythro-imidazol-glycerol-phosphate + AICAR  (cytosol)